output_orthofinder_from_IAI1 (PaulineGHG/aucomana): flavin biosynthesis I (bacteria and plants)
Organism: an organism or community that the file does not name
7 reactions and 6 genes.

- D-ribulose 5-phosphate => H+ + formate + 1-deoxy-L-glycero-tetrulose 4-phosphate in the cytosol. 3,4-dihydroxy-2-butanone-4-phosphate synthase, encoded by SF3081.
- 3 H2O + GTP => 2 H+ + diphosphate + 2,5-diamino-6-(5-phospho-D-ribosylamino)pyrimidin-4(3H)-one + formate in the cytosol. GTP cyclohydrolase II, encoded by SF1281.
- H+ + H2O + 2,5-diamino-6-(5-phospho-D-ribosylamino)pyrimidin-4(3H)-one => 5-amino-6-(5-phospho-D-ribosylamino)uracil + ammonium in the cytosol. fused diaminohydroxyphosphoribosylaminopyrimidine deaminase; 5-amino-6-(5-phosphoribosylamino) uracil reductase, encoded by SF0351.
- 5-amino-6-(5-phospho-D-ribosylamino)uracil + NADPH + H+ => 5-amino-6-(5-phospho-D-ribitylamino)uracil + NADP+ in the cytosol. fused diaminohydroxyphosphoribosylaminopyrimidine deaminase; 5-amino-6-(5-phosphoribosylamino) uracil reductase, encoded by SF0351.
- H+ + 2 6,7-dimethyl-8-(1-D-ribityl)lumazine => 5-amino-6-(D-ribitylamino)uracil + riboflavin in the cytosol. riboflavin synthase, alpha subunit, encoded by (SF1690) or (SF0352).
- riboflavin + ATP => FMN + ADP + H+ in the cytosol. bifunctional riboflavin kinase and FAD synthetase, encoded by SF0021.
- FMN + H+ + ATP <=> FAD + diphosphate in the cytosol. bifunctional riboflavin kinase and FAD synthetase, encoded by SF0021.